Organism: Escherichia coli
Category: Metabolite Pathway / Metabolic

Reactions
1. Dihydroxyacetone phosphate + Hydrogen Ion + NADPH => NADP + Glycerol 3-phosphate; enzyme: glycerol-3-phosphate dehydrogenase (aerobic) (gpsA); EC 1.1.1.94
2. Acyl carrier protein (acpP) + Glycerol 3-phosphate => Acyl carrier protein (acpP) + LPA(18:1(9Z)/0:0); enzyme: Glycerol-3-phosphate acyltransferase (plsB)
3. LPA(18:1(9Z)/0:0) + Stearoyl-CoA => Coenzyme A + DG(19:1(9Z)/18:1(9Z)/0:0); enzyme: 1-acyl-sn-glycerol-3-phosphate acyltransferase (plsC)
4. Cytidine triphosphate + Hydrogen Ion + DG(19:1(9Z)/18:1(9Z)/0:0) => CDP-DG(19:1(9Z)/18:1(9Z)) + Pyrophosphate; enzyme: Phosphatidate cytidylyltransferase (cdsA)
5. CDP-DG(19:1(9Z)/18:1(9Z)) + Glycerol 3-phosphate => Cytidine monophosphate + Hydrogen Ion + PGP(18:1(9Z)/18:1(9Z)); enzyme: CDP-diacylglycerol--glycerol-3-phosphate 3-phosphatidyltransferase (pgsA)
6. Water + PGP(18:1(9Z)/18:1(9Z)) => PG(18:1(9Z)/18:1(9Z)) + Phosphate; enzyme: phosphatidylglycerophosphatase (pgpB, pgpA)
7. CDP-DG(19:1(9Z)/18:1(9Z)) + L-Serine => Cytidine monophosphate + Hydrogen Ion + PS(19:iso/18:1(9Z)); enzyme: CDP-diacylglycerol--serine O-phosphatidyltransferase (pssA)
8. Acyl carrier protein (acpP) + LPA(18:1(9Z)/0:0) => Acyl carrier protein (acpP) + DG(19:1(9Z)/18:1(9Z)/0:0); enzyme: 1-acyl-sn-glycerol-3-phosphate acyltransferase (plsC)
9. Octadecenoyl-CoA (N-C18:1CoA) + Glycerol 3-phosphate => Coenzyme A + LPA(18:1(9Z)/0:0); enzyme: Glycerol-3-phosphate acyltransferase (plsB)
10. Hydrogen Ion + PS(16:0/16:0) => Carbon dioxide + PE(15:0/16:0); enzyme: Phosphatidylserine decarboxylase proenzyme (psd)
11. PG(18:1(9Z)/18:1(9Z)) + PE(15:0/16:0) => Ethanolamine + CL(15:0cyclo/18:1(9Z)/18:1(9Z)/16:0); enzyme: cardiolipin synthase c (clsC)

Linked pathways
glycolysis and pyruvate dehydrogenase (SMP00807)

Proteins
1-acyl-sn-glycerol-3-phosphate acyltransferase (plsC, P26647); Glycerol-3-phosphate dehydrogenase [NAD(P)+] (gpsA, P0A6S7); Phosphatidylglycerophosphatase A (pgpA, P18200); CDP-diacylglycerol--serine O-phosphatidyltransferase (pssA, P23830); Acyl carrier protein (acpP, P0A6A8); Glycerol-3-phosphate acyltransferase (plsB, P0A7A7); CDP-diacylglycerol--glycerol-3-phosphate 3-phosphatidyltransferase (pgsA, P0ABF8); cardiolipin synthase c (clsC, P75919); Phosphatidate cytidylyltransferase (cdsA, P0ABG1); Phosphatidylserine decarboxylase proenzyme (psd, P0A8K1); Phosphatidylglycerophosphatase B (pgpB, P0A924)

Metabolites
CDP-DG(19:1(9Z)/18:1(9Z)); CL(15:0cyclo/18:1(9Z)/18:1(9Z)/16:0); Carbon dioxide; Coenzyme A; Cytidine monophosphate; Cytidine triphosphate; DG(19:1(9Z)/18:1(9Z)/0:0); Dihydroxyacetone phosphate; Ethanolamine; Glycerol 3-phosphate; Hydrogen Ion; L-Serine; LPA(18:1(9Z)/0:0); NADP; NADPH; Octadecenoyl-CoA (N-C18:1CoA); PE(15:0/16:0); PG(18:1(9Z)/18:1(9Z)); PGP(18:1(9Z)/18:1(9Z)); PS(16:0/16:0); PS(19:iso/18:1(9Z)); Phosphate; Pyrophosphate; Stearoyl-CoA; Water

Summary
Phospholipids are membrane components in E. coli. The major phospholipids of E. coli are phosphatidylethanolamine, phosphatidylglycerol, and cardiolipin. All phospholipids contain sn-glycerol-3-phosphate esterified with fatty acids at the sn-1 and sn-2 positions. The reaction starts from a glycerone phosphate (dihydroxyacetone phosphate) produced in glycolysis. The glycerone phosphate is transformed into an sn-glycerol 3-phosphate (glycerol 3 phosphate) by NADPH-driven glycerol-3-phosphate dehydrogenase. sn-Glycerol 3-phosphate is transformed to a 1-acyl-sn-glycerol 3-phosphate (lysophosphatidic acid). This can be achieved by an sn-glycerol-3-phosphate acyltransferase that interacts either with a long-chain acyl-CoA or with an acyl-[acp]. The 1-acyl-sn-glycerol 3-phosphate is transformed into a 1,2-diacyl-sn-glycerol 3-phosphate (phosphatidic acid) through a 1-acylglycerol-3-phosphate O-acyltransferase. This compound is then converted into a CPD-diacylglycerol through a CTP phosphatidate cytididyltransferase. CPD-diacylglycerol can be transformed either into an L-1-phosphatidylserine or an L-1-phosphatidylglycerol-phosphate through a phosphatidylserine synthase or a phosphatidylglycerophosphate synthase, respectively. The L-1-phosphatidylserine transforms into L-1-phosphatidylethanolamine through a phosphatidylserine decarboxylase. On the other hand, L-1-phosphatidylglycerol-phosphate gets transformed into an L-1-phosphatidyl-glycerol through a phosphatidylglycerophosphatase. These 2 products combine to produce a cardiolipin and an ethanolamine. The L-1 phosphatidyl-glycerol can also interact with cardiolipin synthase resulting in a glycerol and a cardiolipin.

References
PMID 26443744, PMID 8041620, PMID 9278503, PMID 16738553, PMID 10074094, PMID 6251087, PMID 6997313, PMID 1557036, PMID 2995358, PMID 2002065, PMID 9205837, PMID 3042771, PMID 7610040, PMID 3003065, PMID 8195097, PMID 9097040, PMID 2846511, PMID 8940025

Pathway: Phospholipid Biosynthesis CL(15:0cycw5/18:1(9Z)/18:1(9Z)/16:0) (SMP0001190, PW001174)